Stanieria-Cyanosphaera (paromita98/RECONSTRUCTION-OF-GENOME-SCALE-METABOLIC-MODEL): 1,2-dichloroethane degradation
Organism: Stanieria cyanosphaera
5 reactions and 1 gene.

1. Acetaldehyde:NADP+ oxidoreductase, EC 1.2.1.5
   H2O + NADP + Acetaldehyde → 2 H+ + NADPH + Acetate  (cytosol)

2. 6-Oxohexanoate:NADP oxidoreductase, EC 1.2.1.63
   H2O + NADP + 6-Oxohexanoate ⇌ 2 H+ + NADPH + Adipate  (cytosol)

3. Chloroacetic acid halidohydrolase, EC 3.8.1.3
   H2O + Chloroacetic acid ⇌ H+ + Glycolate + Cl-  (cytosol)
   Genes: NC_019748_1_1722643_1723506

4. rxn02050, EC 3.8.1.3
   H+ + Glycolate + F- ⇌ H2O + HFA  (cytosol)
   Genes: NC_019748_1_1722643_1723506

5. Haloacetate halidohydrolase, EC 3.8.1.3
   H2O + Haloacetate ⇌ H+ + Glycolate + Halide  (cytosol)
   Genes: NC_019748_1_1722643_1723506